miBC2022_Adlercreutzia_aquisgranensis_DSM108611-draft (thh32/MiMiC2): ethanol degradation III
Organism: an organism or community that the file does not name
25 reactions and 1 gene.

1. 2,5-dioxopentanoate:NADP+ 5-oxidoreductase (rxn00196_c0), EC 1.2.1.3, 1.1.1.70
   H2O + NADP + 2,5-Dioxopentanoate <=> 2 H+ + 2-Oxoglutarate + NADPH  (cytosol)
   Genes: NODE_3_length_224018_cov_390.624977_140438_139119

2. Acetaldehyde:NAD+ oxidoreductase (rxn00506_c0), EC 1.2.1.3, 1.1.1.70
   H2O + NAD + Acetaldehyde => 2 H+ + NADH + Acetate  (cytosol)
   Genes: NODE_3_length_224018_cov_390.624977_140438_139119

3. 3-aminopropanal:NAD+ oxidoreductase (rxn00653_c0), EC 1.2.1.3, 1.1.1.70
   2 H+ + NADH + beta-Alanine <=> H2O + NAD + 3-Aminopropanal  (cytosol)
   Genes: NODE_3_length_224018_cov_390.624977_140438_139119

4. D-Glyceraldehyde:NAD+ oxidoreductase (rxn01286_c0), EC 1.2.1.3, 1.1.1.70
   H2O + NAD + D-Glyceraldehyde => 2 H+ + NADH + Glycerate  (cytosol)
   Genes: NODE_3_length_224018_cov_390.624977_140438_139119

5. 4-Aminobutyraldehyde:NAD+ oxidoreductase (rxn01459_c0), EC 1.2.1.3, 1.1.1.70
   H2O + NADP + 4-Aminobutanal => 2 H+ + NADPH + GABA  (cytosol)
   Genes: NODE_3_length_224018_cov_390.624977_140438_139119

6. 4-aminobutanal:NAD+ 1-oxidoreductase (rxn01851_c0), EC 1.2.1.3, 1.1.1.70
   H2O + NAD + 4-Aminobutanal => 2 H+ + NADH + GABA  (cytosol)
   Genes: NODE_3_length_224018_cov_390.624977_140438_139119

7. Indole-3-acetaldehyde:NAD+ oxidoreductase (rxn01937_c0), EC 1.2.1.3, 1.1.1.70
   H2O + NAD + Indoleacetaldehyde <=> 2 H+ + NADH + Indoleacetate  (cytosol)
   Genes: NODE_3_length_224018_cov_390.624977_140438_139119

8. 2-Propyn-1-al:NAD+ oxidoreductase (rxn02106_c0), EC 1.2.1.3, 1.1.1.70
   H2O + NAD + 2-Propyn-1-al <=> 2 H+ + NADH + Propynoate  (cytosol)
   Genes: NODE_3_length_224018_cov_390.624977_140438_139119

9. D-Glucuronolactone:NAD+ oxidoreductase (rxn02122_c0), EC 1.2.1.3, 1.1.1.70
   2 H2O + NAD + Glucurone => 3 H+ + NADH + D-Glucarate  (cytosol)
   Genes: NODE_3_length_224018_cov_390.624977_140438_139119

10. 4-Trimethylammoniobutanal:NAD+ 1-oxidoreductase (rxn02350_c0), EC 1.2.1.3, 1.1.1.70
   H2O + NAD + 4-Trimethylammoniobutanal <=> 2 H+ + NADH + gamma-butyrobetaine  (cytosol)
   Genes: NODE_3_length_224018_cov_390.624977_140438_139119

11. 3,4-Dihydroxyphenylacetaldehyde:NAD+ oxidoreductase (rxn02364_c0), EC 1.2.1.3, 1.1.1.70
   H2O + NAD + Protocatechuatealdehyde <=> 2 H+ + NADH + Homoprotocatechuate  (cytosol)
   Genes: NODE_3_length_224018_cov_390.624977_140438_139119

12. (S)-Methylmalonate semialdehyde:NAD+ oxidoreductase (rxn02729_c0), EC 1.2.1.3, 1.1.1.70
   H2O + NAD + 3-Oxo-2-methylpropanoate <=> 2 H+ + NADH + Methylmalonate  (cytosol)
   Genes: NODE_3_length_224018_cov_390.624977_140438_139119

13. Imidazole acetaldehyde:NAD+ oxidoreductase (rxn02853_c0), EC 1.2.1.3, 1.1.1.70
   H2O + NAD + Imidazole acetaldehyde <=> 2 H+ + NADH + 4-Imidazoleacetate  (cytosol)
   Genes: NODE_3_length_224018_cov_390.624977_140438_139119

14. 3alpha,7alpha-Dihydroxy-5beta-cholestan-26-al:NAD+ oxidoreductase (rxn03106_c0), EC 1.2.1.3, 1.1.1.70
   H2O + NAD + 3alpha,7alpha-Dihydroxy-5beta-cholestan-26-al <=> 2 H+ + NADH + 3alpha,7alpha-Dihydroxy-5beta-cholestanate  (cytosol)
   Genes: NODE_3_length_224018_cov_390.624977_140438_139119

15. 3,4-Dihydroxymandelaldehyde:NAD+ oxidoreductase (rxn03335_c0), EC 1.2.1.3, 1.1.1.70
   H2O + NAD + 3,4-Dihydroxymandelaldehyde <=> 2 H+ + NADH + Dihydroxymandelic acid  (cytosol)
   Genes: NODE_3_length_224018_cov_390.624977_140438_139119

16. 3-Methoxy-4-hydroxyphenylglycolaldehyde:NAD+ oxidoreductase (rxn03343_c0), EC 1.2.1.3, 1.1.1.70
   H2O + NAD + 3-Methoxy-4-hydroxyphenylglycolaldehyde <=> 2 H+ + NADH + Vanillylmandelic acid  (cytosol)
   Genes: NODE_3_length_224018_cov_390.624977_140438_139119

17. 5-Hydroxyindoleacetaldehyde:NAD+ oxidoreductase (rxn03354_c0), EC 1.2.1.3, 1.1.1.70
   H2O + NAD + 5-Hydroxyindoleacetaldehyde <=> 2 H+ + NADH + 5-Hydroxyindoleacetate  (cytosol)
   Genes: NODE_3_length_224018_cov_390.624977_140438_139119

18. N4-Acetylaminobutanal:NAD+ oxidoreductase (rxn03423_c0), EC 1.2.1.3, 1.1.1.70
   H2O + NAD + N4-Acetylaminobutanal <=> 2 H+ + NADH + 4-Acetamidobutanoate  (cytosol)
   Genes: NODE_3_length_224018_cov_390.624977_140438_139119

19. Chloroacetaldehyde:NAD+ oxidoreductase (rxn03598_c0), EC 1.2.1.3, 1.1.1.70
   H2O + NAD + 2-Chloroethanal <=> 2 H+ + NADH + Chloroacetic acid  (cytosol)
   Genes: NODE_3_length_224018_cov_390.624977_140438_139119

20. Aldehyde:NAD+ oxidoreductase (rxn04234_c0), EC 1.2.1.3, 1.1.1.70
   H2O + NAD + Perillaldehyde <=> 2 H+ + NADH + Perillic acid  (cytosol)
   Genes: NODE_3_length_224018_cov_390.624977_140438_139119

21. 1-octanal dehydrogenase (NAD+) (rxn09975_c0), EC 1.2.1.3, 1.1.1.70
   H2O + NAD + octanal <=> 2 H+ + NADH + octanoate  (cytosol)
   Genes: NODE_3_length_224018_cov_390.624977_140438_139119

22. fatty aldehyde dehydrogenase (rxn19124_c0), EC 1.2.1.3, 1.1.1.70
   H2O + NAD + 1-Octanal <=> 2 H+ + NADH + octanoate  (cytosol)
   Genes: NODE_3_length_224018_cov_390.624977_140438_139119

23. aldehyde dehydrogenase, putative / antiquitin, putative (rxn31363_c0), EC 1.2.1.3, 1.1.1.70
   H2O + NADP + Acetaldehyde => 2 H+ + NADPH + Acetate  (cytosol)
   Genes: NODE_3_length_224018_cov_390.624977_140438_139119

24. 3-Butyn-1-al:NAD+ oxidoreductase (rxn33160_c0), EC 1.2.1.3, 1.1.1.70
   H2O + NAD + 3-Butyn-1-al <=> 2 H+ + NADH + 3-Butynoate  (cytosol)
   Genes: NODE_3_length_224018_cov_390.624977_140438_139119

25. ALDEHYDE DEHYDROGENASE (rxn38862_c0), EC 1.2.1.3, 1.1.1.70
   H2O + NAD + 2-Oxopropanal => Pyruvate + 2 H+ + NADH  (cytosol)
   Genes: NODE_3_length_224018_cov_390.624977_140438_139119